# Fatty acid biosynthesis - Staphylococcus aureus subsp. aureus SA957 (CA-MRSA)
KEGG pathway sauu00061
Organism: Staphylococcus aureus subsp. aureus SA957 (CA-MRSA) (Prokaryotes > Bacteria > Bacilli > Staphylococcus)
Genes are placed on KEGG's reference pathway by orthology. The organism may not use every step.
Class: Metabolism > Lipid metabolism

## Fatty acid biosynthesis, elongation (module M00083, complete in this genome)
1. Acetyl-[acyl-carrier protein] + Malonyl-[acyl-carrier protein] => Acetoacetyl-[acp]. Acetyl-[acyl-carrier protein] + Malonyl-[acyl-carrier protein] <=> Acetoacetyl-[acp] + CO2 + Acyl-carrier protein (R04355, EC 2.3.1.179). Catalysed by 3-oxoacyl-[acyl-carrier-protein] synthase II: fabF (SA957_0865).
2. Acetoacetyl-[acp] <=> (3R)-3-Hydroxybutanoyl-[acyl-carrier protein]. (3R)-3-Hydroxybutanoyl-[acyl-carrier protein] + NADP+ <=> Acetoacetyl-[acp] + NADPH + H+ (R04533, EC 1.1.1.100). Catalysed by 3-oxoacyl-[acyl-carrier protein] reductase: fabG (SA957_1119), SA957_1168.
3. (3R)-3-Hydroxybutanoyl-[acyl-carrier protein] <=> But-2-enoyl-[acyl-carrier protein]. (3R)-3-Hydroxybutanoyl-[acyl-carrier protein] <=> But-2-enoyl-[acyl-carrier protein] + H2O (R04428, EC 4.2.1.59). Catalysed by 3-hydroxyacyl-[acyl-carrier-protein] dehydratase: fabZ (SA957_1942).
4. But-2-enoyl-[acyl-carrier protein] <=> Butyryl-[acp]. Butyryl-[acp] + NAD+ <=> But-2-enoyl-[acyl-carrier protein] + NADH + H+ (R04429, EC 1.3.1.9). Catalysed by enoyl-[acyl-carrier protein] reductase I: fabI (SA957_0892). Alternatively: Butyryl-[acp] + NADP+ <=> But-2-enoyl-[acyl-carrier protein] + NADPH + H+ (R04430, EC 1.3.1.10). Catalysed by enoyl-[acyl-carrier protein] reductase I: fabI.
5. Butyryl-[acp] + Malonyl-[acyl-carrier protein] => 3-Oxohexanoyl-[acp]. Butyryl-[acp] + Malonyl-[acyl-carrier protein] <=> 3-Oxohexanoyl-[acp] + CO2 + Acyl-carrier protein (R04952, EC 2.3.1.179). Catalysed by 3-oxoacyl-[acyl-carrier-protein] synthase II: fabF.
6. 3-Oxohexanoyl-[acp] <=> (3R)-3-Hydroxyhexanoyl-[acyl-carrier protein]. (3R)-3-Hydroxyhexanoyl-[acyl-carrier protein] + NADP+ <=> 3-Oxohexanoyl-[acp] + NADPH + H+ (R04953, EC 1.1.1.100). Catalysed by 3-oxoacyl-[acyl-carrier protein] reductase: fabG, SA957_1168.
7. (3R)-3-Hydroxyhexanoyl-[acyl-carrier protein] <=> trans-Hex-2-enoyl-[acp]. (3R)-3-Hydroxyhexanoyl-[acyl-carrier protein] <=> trans-Hex-2-enoyl-[acp] + H2O (R04954, EC 4.2.1.59). Catalysed by 3-hydroxyacyl-[acyl-carrier-protein] dehydratase: fabZ.
8. trans-Hex-2-enoyl-[acp] <=> Hexanoyl-[acp]. Hexanoyl-[acp] + NAD+ <=> trans-Hex-2-enoyl-[acp] + NADH + H+ (R04955, EC 1.3.1.9). Catalysed by enoyl-[acyl-carrier protein] reductase I: fabI. Alternatively: Hexanoyl-[acp] + NADP+ <=> trans-Hex-2-enoyl-[acp] + NADPH + H+ (R04956, EC 1.3.1.10). Catalysed by enoyl-[acyl-carrier protein] reductase I: fabI.
9. Hexanoyl-[acp] + Malonyl-[acyl-carrier protein] => 3-Oxooctanoyl-[acp]. Hexanoyl-[acp] + Malonyl-[acyl-carrier protein] <=> 3-Oxooctanoyl-[acp] + CO2 + Acyl-carrier protein (R04957, EC 2.3.1.179). Catalysed by 3-oxoacyl-[acyl-carrier-protein] synthase II: fabF.
10. 3-Oxooctanoyl-[acp] <=> (3R)-3-Hydroxyoctanoyl-[acyl-carrier protein]. (3R)-3-Hydroxyoctanoyl-[acyl-carrier protein] + NADP+ <=> 3-Oxooctanoyl-[acp] + NADPH + H+ (R04536, EC 1.1.1.100). Catalysed by 3-oxoacyl-[acyl-carrier protein] reductase: fabG, SA957_1168.
11. (3R)-3-Hydroxyoctanoyl-[acyl-carrier protein] <=> trans-Oct-2-enoyl-[acp]. (3R)-3-Hydroxyoctanoyl-[acyl-carrier protein] <=> trans-Oct-2-enoyl-[acp] + H2O (R04537, EC 4.2.1.59). Catalysed by 3-hydroxyacyl-[acyl-carrier-protein] dehydratase: fabZ.
12. trans-Oct-2-enoyl-[acp] <=> Octanoyl-[acp]. Octanoyl-[acp] + NAD+ <=> trans-Oct-2-enoyl-[acp] + NADH + H+ (R04958, EC 1.3.1.9). Catalysed by enoyl-[acyl-carrier protein] reductase I: fabI. Alternatively: Octanoyl-[acp] + NADP+ <=> trans-Oct-2-enoyl-[acp] + NADPH + H+ (R04959, EC 1.3.1.10). Catalysed by enoyl-[acyl-carrier protein] reductase I: fabI.
13. Octanoyl-[acp] + Malonyl-[acyl-carrier protein] => 3-Oxodecanoyl-[acp]. Octanoyl-[acp] + Malonyl-[acyl-carrier protein] <=> 3-Oxodecanoyl-[acp] + CO2 + Acyl-carrier protein (R04960, EC 2.3.1.179). Catalysed by 3-oxoacyl-[acyl-carrier-protein] synthase II: fabF.
14. 3-Oxodecanoyl-[acp] <=> (3R)-3-Hydroxydecanoyl-[acyl-carrier protein]. (3R)-3-Hydroxydecanoyl-[acyl-carrier protein] + NADP+ <=> 3-Oxodecanoyl-[acp] + NADPH (R04534, EC 1.1.1.100). Catalysed by 3-oxoacyl-[acyl-carrier protein] reductase: fabG, SA957_1168.
15. (3R)-3-Hydroxydecanoyl-[acyl-carrier protein] <=> trans-Dec-2-enoyl-[acp]. (3R)-3-Hydroxydecanoyl-[acyl-carrier protein] <=> trans-Dec-2-enoyl-[acp] + H2O (R04535, EC 4.2.1.59). Catalysed by 3-hydroxyacyl-[acyl-carrier-protein] dehydratase: fabZ.
16. trans-Dec-2-enoyl-[acp] <=> Decanoyl-[acp]. Decanoyl-[acp] + NAD+ <=> trans-Dec-2-enoyl-[acp] + NADH + H+ (R04961, EC 1.3.1.9). Catalysed by enoyl-[acyl-carrier protein] reductase I: fabI. Alternatively: Decanoyl-[acp] + NADP+ <=> trans-Dec-2-enoyl-[acp] + NADPH + H+ (R04962, EC 1.3.1.10). Catalysed by enoyl-[acyl-carrier protein] reductase I: fabI.
17. Decanoyl-[acp] + Malonyl-[acyl-carrier protein] => 3-Oxododecanoyl-[acp]. Decanoyl-[acp] + Malonyl-[acyl-carrier protein] <=> 3-Oxododecanoyl-[acp] + CO2 + Acyl-carrier protein (R04963, EC 2.3.1.179). Catalysed by 3-oxoacyl-[acyl-carrier-protein] synthase II: fabF.
18. 3-Oxododecanoyl-[acp] <=> (3R)-3-Hydroxydodecanoyl-[acyl-carrier protein]. (3R)-3-Hydroxydodecanoyl-[acyl-carrier protein] + NADP+ <=> 3-Oxododecanoyl-[acp] + NADPH + H+ (R04964, EC 1.1.1.100). Catalysed by 3-oxoacyl-[acyl-carrier protein] reductase: fabG, SA957_1168.
19. (3R)-3-Hydroxydodecanoyl-[acyl-carrier protein] <=> trans-Dodec-2-enoyl-[acp]. (3R)-3-Hydroxydodecanoyl-[acyl-carrier protein] <=> trans-Dodec-2-enoyl-[acp] + H2O (R04965, EC 4.2.1.59). Catalysed by 3-hydroxyacyl-[acyl-carrier-protein] dehydratase: fabZ.
20. trans-Dodec-2-enoyl-[acp] <=> Dodecanoyl-[acyl-carrier protein]. Dodecanoyl-[acyl-carrier protein] + NAD+ <=> trans-Dodec-2-enoyl-[acp] + NADH + H+ (R04724, EC 1.3.1.9). Catalysed by enoyl-[acyl-carrier protein] reductase I: fabI. Alternatively: Dodecanoyl-[acyl-carrier protein] + NADP+ <=> trans-Dodec-2-enoyl-[acp] + NADPH + H+ (R04725, EC 1.3.1.10). Catalysed by enoyl-[acyl-carrier protein] reductase I: fabI.
21. Dodecanoyl-[acyl-carrier protein] + Malonyl-[acyl-carrier protein] => 3-Oxotetradecanoyl-[acp]. Dodecanoyl-[acyl-carrier protein] + Malonyl-[acyl-carrier protein] <=> 3-Oxotetradecanoyl-[acp] + CO2 + Acyl-carrier protein (R04726, EC 2.3.1.179). Catalysed by 3-oxoacyl-[acyl-carrier-protein] synthase II: fabF.
22. 3-Oxotetradecanoyl-[acp] <=> (3R)-3-Hydroxytetradecanoyl-[acyl-carrier protein]. (3R)-3-Hydroxytetradecanoyl-[acyl-carrier protein] + NADP+ <=> 3-Oxotetradecanoyl-[acp] + NADPH + H+ (R04566, EC 1.1.1.100). Catalysed by 3-oxoacyl-[acyl-carrier protein] reductase: fabG, SA957_1168.
23. (3R)-3-Hydroxytetradecanoyl-[acyl-carrier protein] <=> trans-Tetradec-2-enoyl-[acp]. (3R)-3-Hydroxytetradecanoyl-[acyl-carrier protein] <=> trans-Tetradec-2-enoyl-[acp] + H2O (R04568, EC 4.2.1.59). Catalysed by 3-hydroxyacyl-[acyl-carrier-protein] dehydratase: fabZ.
24. trans-Tetradec-2-enoyl-[acp] <=> Tetradecanoyl-[acp]. Tetradecanoyl-[acp] + NAD+ <=> trans-Tetradec-2-enoyl-[acp] + NADH + H+ (R04966, EC 1.3.1.9). Catalysed by enoyl-[acyl-carrier protein] reductase I: fabI. Alternatively: Tetradecanoyl-[acp] + NADP+ <=> trans-Tetradec-2-enoyl-[acp] + NADPH + H+ (R04967, EC 1.3.1.10). Catalysed by enoyl-[acyl-carrier protein] reductase I: fabI.
25. Tetradecanoyl-[acp] + Malonyl-[acyl-carrier protein] => 3-Oxohexadecanoyl-[acp]. Tetradecanoyl-[acp] + Malonyl-[acyl-carrier protein] <=> 3-Oxohexadecanoyl-[acp] + CO2 + Acyl-carrier protein (R04968, EC 2.3.1.179). Catalysed by 3-oxoacyl-[acyl-carrier-protein] synthase II: fabF.
26. 3-Oxohexadecanoyl-[acp] <=> (3R)-3-Hydroxypalmitoyl-[acyl-carrier protein]. (3R)-3-Hydroxypalmitoyl-[acyl-carrier protein] + NADP+ <=> 3-Oxohexadecanoyl-[acp] + NADPH + H+ (R04543, EC 1.1.1.100). Catalysed by 3-oxoacyl-[acyl-carrier protein] reductase: fabG, SA957_1168.
27. (3R)-3-Hydroxypalmitoyl-[acyl-carrier protein] <=> trans-Hexadec-2-enoyl-[acp]. (3R)-3-Hydroxypalmitoyl-[acyl-carrier protein] <=> trans-Hexadec-2-enoyl-[acp] + H2O (R04544, EC 4.2.1.59). Catalysed by 3-hydroxyacyl-[acyl-carrier-protein] dehydratase: fabZ.
28. trans-Hexadec-2-enoyl-[acp] <=> Hexadecanoyl-[acp]. Hexadecanoyl-[acp] + NAD+ <=> trans-Hexadec-2-enoyl-[acp] + NADH + H+ (R04969, EC 1.3.1.9). Catalysed by enoyl-[acyl-carrier protein] reductase I: fabI. Alternatively: Hexadecanoyl-[acp] + NADP+ <=> trans-Hexadec-2-enoyl-[acp] + NADPH + H+ (R04970, EC 1.3.1.10). Catalysed by enoyl-[acyl-carrier protein] reductase I: fabI.

## Fatty acid biosynthesis, initiation (module M00082, complete in this genome)
1. Acetyl-CoA <=> Malonyl-CoA. ATP + Acetyl-CoA + HCO3- <=> ADP + Orthophosphate + Malonyl-CoA (R00742, EC 6.4.1.2). Catalysed by acetyl-CoA carboxylase, biotin carboxylase subunit: accC (SA957_1481), SA957_1559; acetyl-CoA carboxylase carboxyl transferase subunit alpha: accA (SA957_1643); acetyl-CoA carboxylase carboxyl transferase subunit beta: accD (SA957_1644); acetyl-CoA carboxylase biotin carboxyl carrier protein: accB (SA957_1482), SA957_1560.
2. Malonyl-CoA => Malonyl-[acyl-carrier protein]. Malonyl-CoA + Acyl-carrier protein <=> CoA + Malonyl-[acyl-carrier protein] (R01626, EC 2.3.1.39). Catalysed by [acyl-carrier-protein] S-malonyltransferase: fabD (SA957_1118).
3. From the substrate of step 1: Acetyl-CoA => Acetyl-[acyl-carrier protein]. Reaction R01624. No gene is listed for this step.
4. Acetyl-[acyl-carrier protein] + Malonyl-[acyl-carrier protein] => Acetoacetyl-[acp]. Reaction R04355 (fabF), as in step 1 of module M00083.
  Alternative to steps 3-4: Acetyl-CoA + Malonyl-[acyl-carrier protein] => Acetoacetyl-[acp]. Acetyl-CoA + Malonyl-[acyl-carrier protein] <=> Acetoacetyl-[acp] + CoA + CO2 (R10707, EC 2.3.1.180). Catalysed by 3-oxoacyl-[acyl-carrier-protein] synthase III: fabH (SA957_0864).

## Further reactions
  Hexadecanoic acid => Palmitoyl-CoA. ATP + Hexadecanoic acid + CoA <=> AMP + Palmitoyl-CoA + Diphosphate (R01280, EC 6.2.1.3). Catalysed by long-chain-fatty-acid---CoA ligase: fadE (SA957_0205), SA957_0530.
  Acyl-[acyl-carrier protein] + Malonyl-[acyl-carrier protein] => 3-Oxoacyl-[acyl-carrier protein]. Acyl-[acyl-carrier protein] + Malonyl-[acyl-carrier protein] <=> 3-Oxoacyl-[acyl-carrier protein] + CO2 + Acyl-carrier protein (R02768, EC 2.3.1.179). Catalysed by 3-oxoacyl-[acyl-carrier-protein] synthase II: fabF.
  3-Oxoacyl-[acyl-carrier protein] <=> (3R)-3-Hydroxyacyl-[acyl-carrier protein]. (3R)-3-Hydroxyacyl-[acyl-carrier protein] + NADP+ <=> 3-Oxoacyl-[acyl-carrier protein] + NADPH + H+ (R02767, EC 1.1.1.100). Catalysed by 3-oxoacyl-[acyl-carrier protein] reductase: fabG, SA957_1168.
  (3R)-3-Hydroxyacyl-[acyl-carrier protein] <=> trans-2,3-Dehydroacyl-[acyl-carrier protein]. (3R)-3-Hydroxyacyl-[acyl-carrier protein] <=> trans-2,3-Dehydroacyl-[acyl-carrier protein] + H2O (R10208, EC 4.2.1.59). Catalysed by 3-hydroxyacyl-[acyl-carrier-protein] dehydratase: fabZ.
  trans-2,3-Dehydroacyl-[acyl-carrier protein] <=> Acyl-[acyl-carrier protein]. Acyl-[acyl-carrier protein] + NAD+ <=> trans-2,3-Dehydroacyl-[acyl-carrier protein] + NADH + H+ (R01403, EC 1.3.1.9). Catalysed by enoyl-[acyl-carrier protein] reductase I: fabI.
  trans-2,3-Dehydroacyl-[acyl-carrier protein] <=> Acyl-[acyl-carrier protein]. Acyl-[acyl-carrier protein] + NADP+ <=> trans-2,3-Dehydroacyl-[acyl-carrier protein] + NADPH + H+ (R01404, EC 1.3.1.10). Catalysed by enoyl-[acyl-carrier protein] reductase I: fabI.
  Hexadecanoyl-[acp] + Malonyl-[acyl-carrier protein] => 3-Oxostearoyl-[acp]. Hexadecanoyl-[acp] + Malonyl-[acyl-carrier protein] <=> 3-Oxostearoyl-[acp] + Acyl-carrier protein + CO2 (R07762, EC 2.3.1.179). Catalysed by 3-oxoacyl-[acyl-carrier-protein] synthase II: fabF.
  3-Oxostearoyl-[acp] <=> (3R)-3-Hydroxyoctadecanoyl-[acyl-carrier protein]. 3-Oxostearoyl-[acp] + NADPH + H+ <=> (3R)-3-Hydroxyoctadecanoyl-[acyl-carrier protein] + NADP+ (R07763, EC 1.1.1.100). Catalysed by 3-oxoacyl-[acyl-carrier protein] reductase: fabG, SA957_1168.
  (3R)-3-Hydroxyoctadecanoyl-[acyl-carrier protein] <=> (2E)-Octadecenoyl-[acp]. (3R)-3-Hydroxyoctadecanoyl-[acyl-carrier protein] <=> (2E)-Octadecenoyl-[acp] + H2O (R07764, EC 2.3.1.-, 4.2.1.-). Catalysed by 3-hydroxyacyl-[acyl-carrier-protein] dehydratase: fabZ.
  (2E)-Octadecenoyl-[acp] <=> Octadecanoyl-[acyl-carrier protein]. (2E)-Octadecenoyl-[acp] + NADH + H+ <=> Octadecanoyl-[acyl-carrier protein] + NAD+ (R07765, EC 1.3.1.9). Catalysed by enoyl-[acyl-carrier protein] reductase I: fabI.
  Long-chain fatty acid => Long-chain acyl-CoA. ATP + Long-chain fatty acid + CoA <=> AMP + Diphosphate + Long-chain acyl-CoA (R00390, EC 6.2.1.3). Catalysed by long-chain-fatty-acid---CoA ligase: fadE, SA957_0530.

## Other genes on the map
  acpP (SA957_1120): acyl carrier protein [K02078]

## Modules complete in this genome
  beta-Oxidation, acyl-CoA synthesis (M00086)
  Fatty acid biosynthesis, initiation (M00082)
  Fatty acid biosynthesis, elongation (M00083)
